Reactions with no subsystem in Carnobacterium maltaromaticum (part 1 of 2)
Subsystem of 2751.0 (lanl/friendlyNets), a genome-scale metabolic model of Carnobacterium maltaromaticum. It holds 265 reactions and 222 genes.

1. FACOAL160(ISO), EC 6.2.1.3
   fa6 + ATP + CoA -> AMP + fa6coa + PPi  (cytosol)
   Genes: WP_157455799.1 or WP_157454492.1

2. isohexadecanoyl-lipoteichoic acid synthesis (n=24), linked, unsubstituted, EC 2.7.8.12
   24 CDPglycerol + Diglucosyl-1,2 diisohexadecanoylglycerol <-> Isohexadecanoyllipoteichoic acid (n=24), linked, unsubstituted + 24 CMP + 24 H+  (cytosol)
   Genes: WP_157454864.1

3. isohexadecanoyl-lipoteichoic acid synthesis (n=24), unlinked, D-alanine substituted
   24 ATP + 24 D-Alanine + Isohexadecanoyllipoteichoic acid (n=24), linked, unsubstituted -> Isohexadecanoyllipoteichoic acid (n=24), linked, D-alanine substituted + 24 PPi + 24 AMP + 48 H+  (cytosol)
   Genes: WP_157455549.1

4. isohexadecanoyl-lipoteichoic acid synthesis (n=24), linked, glucose substituted, EC 2.4.1.52
   24 UDP-glucose + Isohexadecanoyllipoteichoic acid (n=24), linked, unsubstituted <-> Isohexadecanoyllipoteichoic acid (n=24), linked, glucose substituted + 24 UDP  (cytosol)
   Genes: WP_157454386.1

5. isohexadecanoyl-lipoteichoic acid synthesis (n=24), linked, N-acetylglucosamine substituted, EC 2.7.8.-
   24 UDP-N-acetylglucosamine + Isohexadecanoyllipoteichoic acid (n=24), linked, unsubstituted <-> Isohexadecanoyllipoteichoic acid (n=24), linked, N-acetyl-D-glucosamine + 24 UDP  (cytosol)
   Genes: WP_157455786.1

6. DNA replication
   -> DNA replication  (cytosol)
   Genes: WP_157455433.1 or WP_157455394.1 or (WP_157455294.1 and dnaA and (WP_157456166.1 or WP_157456899.1 or WP_010052330.1 or QOS94_RS12090) and WP_157455246.1 and dnaI and WP_016356425.1 and WP_010052326.1 and QOS94_RS08780 and WP_015076200.1 and WP_157455192.1 and WP_157454369.1 and QOS94_RS08845 and dnaN and WP_157455231.1 and WP_057001167.1 and WP_157456127.1)

7. biomass
   0.00719528 Siroheme + 0.00309563 glycerol teichoic acid (n=45), linked, unsubstituted + 0.0251172 Phosphatidylglycerol dioctadecanoyl + 0.0251172 phosphatidylethanolamine dioctadecanoyl + 0.0251172 Stearoylcardiolipin (B. subtilis) + 0.00309563 glycerol teichoic acid (n=45), linked, D-ala substituted + 0.00309563 tcam + 0.00719528 Ca2+ + 0.00719528 Cl- + 0.00309563 glycerol teichoic acid (n=45), linked, glucose substituted + 0.0116907 dGTP + 0.00719528 S-Adenosyl-L-methionine + 0.409331 Glycine + 0.176189 L-Phenylalanine + RNA transcription + Protein biosynthesis + 0.161028 L-Proline + 0.00719528 Calomide + 0.00719528 Mn2+ + 0.00719528 Tetrahydrofolate + 0.00719528 FAD + 0.0544956 L-Tryptophan + 0.0151845 TTP + 0.0424026 GTP + 0.11104 L-Tyrosine + 0.186842 L-Threonine + 0.00309563 Stearoyllipoteichoic acid (n=24), linked, unsubstituted + 0.267561 L-Alanine + 0.00719528 Sulfate + 0.0261242 CTP + 0.00309563 Stearoyllipoteichoic acid (n=24), linked, glucose substituted + 0.261005 L-Glutamine + 41.2914 ATP + 0.00719528 NADP + 0.056954 L-Cysteine + 0.00719528 Fe2+ + 0.00719528 BIOT + 0.193398 L-Arginine + 0.00719528 Heme + 0.00719528 Putrescine + 0.34746 L-Leucine + 0.00719528 UDP-N-acetylglucosamine + 0.00719528 CoA + 0.00719528 ACP + 0.00719528 Spermidine + 0.00309563 Stearoyllipoteichoic acid (n=24), linked, N-acetyl-D-glucosamine + 0.148326 L-Aspartate + 0.00719528 TPP + 0.00719528 Mg + 0.00309563 Bactoprenyl diphosphate + 0.00719528 NAD + DNA replication + 0.261005 L-Glutamate + 0.00309563 Peptidoglycan polymer (n subunits) + 0.0151845 dATP + 0.00719528 FMN + 0.00719528 K+ + 0.216753 L-Serine + 0.00719528 GSH + 0.00719528 Zn2+ + 0.00719528 Menaquinone 8 + 0.307716 L-Valine + 0.148326 L-Asparagine + 41.257 H+ + 0.00309563 Stearoyllipoteichoic acid (n=24), linked, D-alanine substituted + 0.0819482 L-Histidine + 0.113498 L-Methionine + 0.0116907 dCTP + 0.00719528 Riboflavin + 0.270429 L-Isoleucine + 0.0282247 UTP + 0.00719528 5-Methyltetrahydrofolate + 0.00719528 fe3 + 0.323695 L-Lysine + 0.00719528 10-Formyltetrahydrofolate + 0.00719528 Ubiquinone-8 + 0.00719528 Co2+ + 0.00719528 Cu2+ + 0.00719528 Pyridoxal phosphate + 0.00719528 2-Demethylmenaquinone 8 -> 0.00719528 Dimethylbenzimidazole + Biomass + 0.00719528 Cobinamide + 41.2498 Phosphate + 0.00719528 apo-ACP + 41.257 ADP + 0.0123825 Peptidoglycan polymer (n-1 subunits) + 45.354 H2O + 0.184897 PPi  (cytosol)

8. Peptidoglycan subunit synthesis
   Peptidoglycan polymer (n-1 subunits) + Undecaprenyl-diphospho-N-acetylmuramoyl--N-acetylglucosamine-L-ala-D-glu-meso-2-6-diaminopimeloyl-D-ala-D-ala <-> Bactoprenyl diphosphate + Peptidoglycan polymer (n subunits)  (cytosol)
   Genes: WP_157455543.1 or WP_157455076.1 or WP_157455277.1

9. Teichoic acid (glucose substituted) export, EC 3.6.3.40
   Prenol-45n teichoic acid-glucose substituted + Peptidoglycan polymer (n-1 subunits) -> H+ + Undecaprenylphosphate + glycerol teichoic acid (n=45), linked, glucose substituted  (cytosol)

10. Teichoic acid (unsubstituted) export, EC 3.6.3.40
   Prenol-45n teichoic acid + Peptidoglycan polymer (n-1 subunits) -> H+ + Undecaprenylphosphate + glycerol teichoic acid (n=45), linked, unsubstituted  (cytosol)

11. Teichoic acid (D-alanine substituted) export, EC 3.6.3.40
   Prenol-45n teichoic acid-alanine substituted + Peptidoglycan polymer (n-1 subunits) -> H+ + Undecaprenylphosphate + glycerol teichoic acid (n=45), linked, D-ala substituted  (cytosol)

12. aminopeptidase, EC 3.4.13.18
   H2O + gly-asp-L <-> L-Aspartate + Glycine  (cytosol)
   Genes: WP_010054184.1 or WP_157455740.1 or WP_157454869.1

13. Gly-Phe aminopeptidase, EC 3.4.11.2
   Gly-Phe + H2O <-> L-Phenylalanine + Glycine  (cytosol)
   Genes: WP_010054184.1 or WP_157455740.1 or WP_157454869.1

14. aminopeptidase, EC 3.4.13.18
   L-alanylglycine + H2O <-> L-Alanine + Glycine  (cytosol)
   Genes: WP_010054184.1 or WP_157455740.1 or WP_157454869.1

15. Gly-Try aminopeptidase, EC 3.4.11.2
   Gly-Tyr + H2O <-> L-Tyrosine + Glycine  (cytosol)
   Genes: WP_010054184.1 or WP_157455740.1 or WP_157454869.1

16. aminopeptidase, EC 3.4.13.18
   Gly-Gln + H2O <-> Glycine + L-Glutamine  (cytosol)
   Genes: WP_010054184.1 or WP_157455740.1 or WP_157454869.1

17. Gly-Cys aminopeptidase, EC 3.4.11.2
   Gly-Cys + H2O <-> Glycine + L-Cysteine  (cytosol)
   Genes: WP_010054184.1 or WP_157455740.1 or WP_157454869.1

18. methionyl aminopeptidase
   gly-glu-L + H2O <-> L-Glutamate + Glycine  (cytosol)
   Genes: WP_010054184.1 or WP_157455740.1 or WP_157454869.1

19. 10-Formyltetrahydrofolate:L-glutamate ligase (ADP-forming), EC 6.3.2.12, 6.3.2.17
   10-Formyltetrahydrofolate + ATP + L-Glutamate -> 10-Formyl-THF-L-glutamate + ADP + Phosphate + H+  (cytosol)
   Genes: WP_157455153.1 and WP_157455153.1

20. methionyl aminopeptidase
   ala-L-glu-L + H2O <-> L-Glutamate + L-Alanine  (cytosol)
   Genes: WP_010054184.1 or WP_157455740.1 or WP_157454869.1

21. methionyl aminopeptidase
   ala-L-Thr-L + H2O <-> L-Threonine + L-Alanine  (cytosol)
   Genes: WP_010054184.1 or WP_157455740.1 or WP_157454869.1

22. aminopeptidase, EC 3.4.13.18
   Ala-Gln + H2O <-> L-Alanine + L-Glutamine  (cytosol)
   Genes: WP_010054184.1 or WP_157455740.1 or WP_157454869.1

23. aminopeptidase, EC 3.4.13.18
   ala-L-asp-L + H2O <-> L-Alanine + L-Aspartate  (cytosol)
   Genes: WP_010054184.1 or WP_157455740.1 or WP_157454869.1

24. aminopeptidase, EC 3.4.13.18
   Ala-His + H2O <-> L-Alanine + L-Histidine  (cytosol)
   Genes: WP_010054184.1 or WP_157455740.1 or WP_157454869.1

25. methionyl aminopeptidase
   met-L-ala-L + H2O + H+ <-> L-Alanine + L-Methionine  (cytosol)
   Genes: WP_010054184.1 or WP_157455740.1 or WP_157454869.1

26. L-methionine:thioredoxin-disulfide S-oxidoreductase [L-methionine (R)-S-oxide-forming], EC 1.8.4.14
   H2O + L-Methionine + trdox <-> L-Methionine (R)-S-oxide + trdrd  (cytosol)
   Genes: WP_157455146.1

27. O3-acetyl-L-serine:thiosulfate 2-amino-2-carboxyethyltransferase (reducing, L-cysteine-forming), EC 2.5.1.47, 2.5.1.49
   H2S2O3 + O-Acetyl-L-serine + trdrd -> Acetate + Sulfite + H+ + L-Cysteine + trdox  (cytosol)
   Genes: WP_157454655.1

28. peptide-methionine:thioredoxin-disulfide S-oxidoreductase, EC 1.8.4.12
   Peptide-L-methionine + H2O + trdox <-> Peptide-L-methionine (R)-S-oxide + trdrd  (cytosol)
   Genes: WP_157455507.1

29. aminopeptidase, EC 3.4.13.18
   Gly-Met + H2O <-> Glycine + L-Methionine  (cytosol)
   Genes: WP_010054184.1 or WP_157455740.1 or WP_157454869.1

30. Gly-Leu aminopeptidase, EC 3.4.11.2
   Gly-Leu + H2O <-> Glycine + L-Leucine  (cytosol)
   Genes: WP_010054184.1 or WP_157455740.1 or WP_157454869.1

31. methionyl aminopeptidase
   gly-asn-L + H2O <-> Glycine + L-Asparagine  (cytosol)
   Genes: WP_010054184.1 or WP_157455740.1 or WP_157454869.1

32. O-Succinylbenzoyl-CoA 1,4-dihydroxy-2-naphthoate-lyase, EC 4.1.3.36
   Succinylbenzoyl-CoA -> CoA + 1-4-Dihydroxy-2-naphthoate  (cytosol)
   Genes: menB

33. Lysophospholipase L1 (2-acylglycerophosphoethanolamine, n-C16:1) (periplasm), EC 3.1.1.5
   1-Acyl-sn-glycero-3-phosphoethanolamine hexadec-9-enoyl + H2O <-> Glycerophosphoethanolamine + hexadecenoate + H+  (cytosol)
   Genes: WP_269435645.1

34. Lysophospholipase L2 (2-acylglycerophosphoethanolamine, n-C12:0), EC 3.1.1.5
   2-Acyl-sn-glycero-3-phosphoethanolamine dodecanoyl + H2O <-> H+ + Glycerophosphoethanolamine + ddca  (cytosol)
   Genes: WP_269435645.1

35. Lysophospholipase L1 (2-acylglycerophosphoethanolamine, n-C18:1) (periplasm), EC 3.1.1.5
   L-2-Lysophosphatidylethanolamine + H2O <-> H+ + Glycerophosphoethanolamine + octadecenoate  (cytosol)
   Genes: WP_269435645.1

36. Lysophospholipase L2 (2-acylglycerophosphoethanolamine, n-C16:0), EC 3.1.1.5
   2-Acyl-sn-glycero-3-phosphoethanolamine (n-C16:0) + H2O <-> Palmitate + H+ + Glycerophosphoethanolamine  (cytosol)
   Genes: WP_269435645.1

37. Lysophospholipase L1 (2-acylglycerophosphotidate, n-C16:0) (periplasm), EC 3.1.1.5
   1-hexadecanoyl-sn-glycerol 3-phosphate + H2O <-> 2 H+ + Glycerol-3-phosphate + Palmitate  (cytosol)
   Genes: WP_269435645.1

38. isopentadecanoyl-CDPdiacylglycerol:sn-glycerol-3-phosphate 3-phosphatidyltransferase, EC 2.7.8.5
   Glycerol-3-phosphate + CDP-1,2-diisopentadecanoylglycerol <-> Diisopentadecanoylphosphatidylglycerophosphate + CMP  (cytosol)
   Genes: pgsA

39. Lysophospholipase L2 (2-acylglycerophosphotidate, n-C12:0), EC 3.1.1.5
   2-dodecanoyl-sn-glycerol 3-phosphate + H2O <-> ddca + 2 H+ + Glycerol-3-phosphate  (cytosol)
   Genes: WP_269435645.1

40. Lysophospholipase L1 (2-acylglycerophosphotidate, n-C12:0) (periplasm), EC 3.1.1.5
   1-dodecanoyl-sn-glycerol 3-phosphate + H2O <-> H+ + Glycerol-3-phosphate + ddca  (cytosol)
   Genes: WP_269435645.1

41. Lysophospholipase L2 (2-acylglycerophosphotidate, n-C18:1), EC 3.1.1.5
   2-octadec-11-enoyl-sn-glycerol 3-phosphate + H2O <-> octadecenoate + 2 H+ + Glycerol-3-phosphate  (cytosol)
   Genes: WP_269435645.1

42. Lysophospholipase L1 (2-acylglycerophosphotidate, n-C18:1) (periplasm), EC 3.1.1.5
   1-octadec-11-enoyl-sn-glycerol 3-phosphate + H2O <-> 2 H+ + Glycerol-3-phosphate + octadecenoate  (cytosol)
   Genes: WP_269435645.1

43. anteisopentadecanoyl-CDPdiacylglycerol:sn-glycerol-3-phosphate 3-phosphatidyltransferase, EC 2.7.8.5
   CDP-1,2-dianteisopentadecanoylglycerol + Glycerol-3-phosphate <-> Dianteisopentadecanoylphosphatidylglycerophosphate + CMP  (cytosol)
   Genes: pgsA

44. Phosphatidylglycerol synthase (n-C16:0), EC 2.7.8.5
   CDP-1,2-dihexadecanoylglycerol + Glycerol-3-phosphate <-> Phosphatidylglycerophosphate dihexadecanoyl + CMP  (cytosol)
   Genes: pgsA

45. Phosphatidylglycerol synthase (n-C18:1), EC 2.7.8.5
   CDP-1,2-dioctadec-11-enoylglycerol + Glycerol-3-phosphate <-> Phosphatidylglycerophosphate dioctadec-11-enoyl + CMP  (cytosol)
   Genes: pgsA

46. Lysophospholipase L2 (2-acylglycerophosphotidate, n-C18:0), EC 3.1.1.5
   2-octadecanoyl-sn-glycerol 3-phosphate + H2O <-> ocdca + 2 H+ + Glycerol-3-phosphate  (cytosol)
   Genes: WP_269435645.1

47. Lysophospholipase L1 (2-acylglycerophosphotidate, n-C18:0) (periplasm), EC 3.1.1.5
   1-octadecanoyl-sn-glycerol 3-phosphate + H2O <-> H+ + Glycerol-3-phosphate + ocdca  (cytosol)
   Genes: WP_269435645.1

48. isohexadecanoyl-CDPdiacylglycerol:sn-glycerol-3-phosphate 3-phosphatidyltransferase, EC 2.7.8.5
   Glycerol-3-phosphate + CDP-1,2-diisohexadecanoylglycerol <-> Diisohexadecanoylphosphatidylglycerophosphate + CMP  (cytosol)
   Genes: pgsA

49. Lysophospholipase L2 (2-acylglycerophosphotidate, n-C16:1), EC 3.1.1.5
   2-hexadec-9-enoyl-sn-glycerol 3-phosphate + H2O <-> 2 H+ + Glycerol-3-phosphate + hexadecenoate  (cytosol)
   Genes: WP_269435645.1

50. glycerol-3-phosphate acyltransferase (C12:0), EC 2.3.1.15
   Glycerol-3-phosphate + Dodecanoyl-ACP -> ACP + 1-dodecanoyl-sn-glycerol 3-phosphate  (cytosol)
   Genes: acpP or QOS94_RS06410

51. stearyl-ACP:[acyl-carrier-protein] transferase, EC 2.3.1.3
   Octodecanoyl-ACP + CoA + H+ <-> strcoa + ACP  (cytosol)
   Genes: QOS94_RS13550

52. acyl-[acyl-carrier-protein] synthetase  (n-C16:1), EC 6.2.1.20
   ATP + ACP + hexadecenoate -> Hexadecenoyl-ACP + PPi + AMP + 2 H+  (cytosol)
   Genes: acpP or QOS94_RS06410

53. laurate-[acyl-carrier-protein] ligase, EC 6.2.1.20
   ATP + ddca + ACP -> PPi + AMP + H+ + Dodecanoyl-ACP  (cytosol)
   Genes: acpP or QOS94_RS06410

54. acyl-[acyl-carrier-protein] synthetase  (n-C14:1), EC 6.2.1.20
   ATP + ACP + tetradecenoate -> PPi + AMP + 2 H+ + Tetradecenoyl-ACP  (cytosol)
   Genes: acpP or QOS94_RS06410

55. glycerol-3-phosphate acyltransferase (C14:1), EC 2.3.1.15
   Tetradecenoyl-ACP + 2 H+ + Glycerol-3-phosphate -> ACP + 1-tetradec-7-enoyl-sn-glycerol 3-phosphate  (cytosol)
   Genes: acpP or QOS94_RS06410

56. Lysophospholipase L1 (2-acylglycerophosphotidate, n-C14:1) (periplasm), EC 3.1.1.5
   1-tetradec-7-enoyl-sn-glycerol 3-phosphate + H2O -> tetradecenoate + 2 H+ + Glycerol-3-phosphate  (cytosol)
   Genes: WP_269435645.1

57. glycerol-3-phosphate dehydrogenase (menaquinone-8), EC 1.1.99.5
   Glycerol-3-phosphate + Menaquinone 8 -> Glycerone-phosphate + Menaquinol 8  (cytosol)
   Genes: WP_157455043.1

58. Phosphatidylglycerol synthase (n-C18:0), EC 2.7.8.5
   Glycerol-3-phosphate + CDP-1,2-dioctadecanoylglycerol <-> Phosphatidylglycerophosphate dioctadecanoyl + CMP  (cytosol)
   Genes: pgsA

59. phosphatidylglycerol phosphate phosphatase (n-C18:0), EC 3.1.3.27
   H2O + Phosphatidylglycerophosphate dioctadecanoyl -> Phosphate + H+ + Phosphatidylglycerol dioctadecanoyl  (cytosol)

60. stearoyl-cardiolipin synthase
   2 Phosphatidylglycerol dioctadecanoyl -> Glycerol + Stearoylcardiolipin (B. subtilis)  (cytosol)

61. Lysophospholipase L2 (2-acylglycerophosphotidate, n-C16:0), EC 3.1.1.5
   2-hexadecanoyl-sn-glycerol 3-phosphate + H2O <-> 2 H+ + Glycerol-3-phosphate + Palmitate  (cytosol)
   Genes: WP_269435645.1

62. Phosphatidylglycerol synthase (n-C14:1), EC 2.7.8.5
   Glycerol-3-phosphate + CDP-1,2-ditetradec-7-enoylglycerol <-> Phosphatidylglycerophosphate ditetradec-7-enoyl + CMP  (cytosol)
   Genes: pgsA

63. Lysophospholipase L2 (2-acylglycerophosphotidate, n-C14:0), EC 3.1.1.5
   2-tetradecanoyl-sn-glycerol 3-phosphate + H2O <-> 2 H+ + Glycerol-3-phosphate + Myristic acid  (cytosol)
   Genes: WP_269435645.1

64. Glycerophosphodiester phosphodiesterase (Glycerophosphoserine), EC 3.1.4.46
   Glycerophosphoserine + H2O <-> L-Serine + H+ + Glycerol-3-phosphate  (cytosol)
   Genes: WP_157455491.1 or WP_157456027.1 or WP_157454788.1 or WP_157456028.1 or WP_157455357.1 or WP_231620891.1 or WP_157454390.1

65. L-Serine hydro-lyase (adding homocysteine), EC 4.2.1.22
   L-Serine + Homocysteine <-> Cystathionine + H2O  (cytosol)
   Genes: QOS94_RS00260

66. Cystathionine L-homocysteine-lyase (deaminating), EC 4.4.1.8
   H2O + Cystathionine -> NH3 + Pyruvate + Homocysteine  (cytosol)
   Genes: WP_135054523.1

67. UTP:pyruvate 2-O-phosphotransferase, EC 2.7.1.40
   UTP + Pyruvate -> UDP + Phosphoenolpyruvate + H+  (cytosol)
   Genes: pyk

68. pyruvate ferredoxin oxidoreductase, EC 1.2.7.1
   Reducedferredoxin + CO2 + Acetyl-CoA + H+ <-> Oxidizedferredoxin + CoA + Pyruvate  (cytosol)
   Genes: WP_157456013.1

69. CTP:pyruvate 2-O-phosphotransferase, EC 2.7.1.40
   Pyruvate + CTP -> Phosphoenolpyruvate + H+ + CDP  (cytosol)
   Genes: pyk

70. Phosphatidylserine syntase (n-C18:0), EC 2.7.8.8
   L-Serine + CDP-1,2-dioctadecanoylglycerol -> CMP + 2 H+ + phosphatidylserine dioctadecanoyl  (cytosol)

71. Phosphatidylserine decarboxylase (n-C18:0), EC 4.1.1.65
   phosphatidylserine dioctadecanoyl + 2 H+ -> CO2 + phosphatidylethanolamine dioctadecanoyl  (cytosol)

72. anteisoheptadecanoyl-CDPdiacylglycerol:sn-glycerol-3-phosphate 3-phosphatidyltransferase, EC 2.7.8.5
   Glycerol-3-phosphate + CDP-1,2-dianteisoheptadecanoylglycerol <-> Dianteisoheptadecanoylphosphatidylglycerophosphate + CMP  (cytosol)
   Genes: pgsA

73. Phosphatidylglycerol synthase (n-C14:0), EC 2.7.8.5
   CDP-1,2-ditetradecanoylglycerol + Glycerol-3-phosphate <-> Phosphatidylglycerophosphate ditetradecanoyl + CMP  (cytosol)
   Genes: pgsA

74. isoheptadecanoyl-CDPdiacylglycerol:sn-glycerol-3-phosphate 3-phosphatidyltransferase, EC 2.7.8.5
   CDP-1,2-diisoheptadecanoylglycerol + Glycerol-3-phosphate <-> Diisoheptadecanoylphosphatidylglycerophosphate + CMP  (cytosol)
   Genes: pgsA

75. glycerol-3-phosphate acyltransferase (C16:0), EC 2.3.1.15
   Palmitoyl-ACP + 2 H+ + Glycerol-3-phosphate -> ACP + 1-hexadecanoyl-sn-glycerol 3-phosphate  (cytosol)
   Genes: acpP or QOS94_RS06410

76. Lysophospholipase L1 (2-acylglycerophosphotidate, n-C16:1) (periplasm), EC 3.1.1.5
   1-hexadec-9-enoyl-sn-glycerol 3-phosphate + H2O <-> 2 H+ + Glycerol-3-phosphate + hexadecenoate  (cytosol)
   Genes: WP_269435645.1

77. isotetradecanoyl-CDPdiacylglycerol:sn-glycerol-3-phosphate 3-phosphatidyltransferase, EC 2.7.8.5
   Glycerol-3-phosphate + CDP-1,2-diisotetradecanoylglycerol <-> Diisotetradecanoylphosphatidylglycerophosphate + CMP  (cytosol)
   Genes: pgsA

78. Lysophospholipase L1 (2-acylglycerophosphotidate, n-C14:0) (periplasm), EC 3.1.1.5
   1-tetradecanoyl-sn-glycerol 3-phosphate + H2O <-> H+ + Glycerol-3-phosphate + Myristic acid  (cytosol)
   Genes: WP_269435645.1

79. Phosphatidylglycerol synthase (n-C12:0), EC 2.7.8.5
   Glycerol-3-phosphate + CDP-1,2-didodecanoylglycerol <-> Phosphatidylglycerophosphate didodecanoyl + CMP  (cytosol)
   Genes: pgsA

80. Phosphatidylglycerol synthase (n-C16:1), EC 2.7.8.5
   Glycerol-3-phosphate + CDP-1,2-dihexadec-9-enoylglycerol <-> Phosphatidylglycerophosphate dihexadec-9-enoyl + CMP  (cytosol)
   Genes: pgsA

81. Lysophospholipase L2 (2-acylglycerophosphoethanolamine, n-C14:0), EC 3.1.1.5
   2-Acyl-sn-glycero-3-phosphoethanolamine tetradecanoyl + H2O <-> Myristic acid + H+ + Glycerophosphoethanolamine  (cytosol)
   Genes: WP_269435645.1

82. Lysophospholipase L2 (2-acylglycerophosphoethanolamine, n-C18:1), EC 3.1.1.5
   2-Acyl-sn-glycero-3-phosphoethanolamine octadec-11-enoyl + H2O <-> H+ + Glycerophosphoethanolamine + octadecenoate  (cytosol)
   Genes: WP_269435645.1

83. Lysophospholipase L2 (2-acylglycerophosphoethanolamine, n-C18:0), EC 3.1.1.5
   2-Acyl-sn-glycero-3-phosphoethanolamine (n-C18:0) + H2O <-> H+ + Glycerophosphoethanolamine + ocdca  (cytosol)
   Genes: WP_269435645.1

84. Lysophospholipase L1 (2-acylglycerophosphoethanolamine, n-C14:0) (periplasm), EC 3.1.1.5
   1-Acyl-sn-glycero-3-phosphoethanolamine tetradecanoyl + H2O <-> H+ + Glycerophosphoethanolamine + Myristic acid  (cytosol)
   Genes: WP_269435645.1

85. Lysophospholipase L1 (2-acylglycerophosphoethanolamine, n-C12:0) (periplasm), EC 3.1.1.5
   1-Acyl-sn-glycero-3-phosphoethanolamine dodecanoyl + H2O <-> H+ + Glycerophosphoethanolamine + ddca  (cytosol)
   Genes: WP_269435645.1

86. Lysophospholipase L1 (2-acylglycerophosphoethanolamine, n-C16:0) (periplasm), EC 3.1.1.5
   1-Acyl-sn-glycero-3-phosphoethanolamine hexadecanoyl + H2O <-> H+ + Palmitate + Glycerophosphoethanolamine  (cytosol)
   Genes: WP_269435645.1

87. Lysophospholipase L1 (2-acylglycerophosphoglycerol, n-C16:0) (periplasm), EC 3.1.1.5
   1-Acyl-sn-glycero-3-phosphoglycerol hexadecanoyl + H2O <-> H+ + Palmitate + Glycerophosphoglycerol  (cytosol)
   Genes: WP_269435645.1

88. Lysophospholipase L2 (2-acylglycerophosphoglycerol, n-C16:0), EC 3.1.1.5
   2-Acyl-sn-glycero-3-phosphoglycerol hexadecanoyl + H2O <-> H+ + Palmitate + Glycerophosphoglycerol  (cytosol)
   Genes: WP_269435645.1

89. Glycerophosphodiester phosphodiesterase (Glycerophosphoglycerol), EC 3.1.4.46
   Glycerophosphoglycerol + H2O -> Glycerol + H+ + Glycerol-3-phosphate  (cytosol)
   Genes: WP_157455491.1 or WP_157456027.1 or WP_157454788.1 or WP_157456028.1 or WP_157455357.1 or WP_231620891.1 or WP_157454390.1

90. Lysophospholipase L1 (2-acylglycerophosphoglycerol, n-C16:1) (periplasm), EC 3.1.1.5
   1-Acyl-sn-glycero-3-phosphoglycerol hexadec-9-enoyl + H2O <-> H+ + Glycerophosphoglycerol + hexadecenoate  (cytosol)
   Genes: WP_269435645.1

91. Lysophospholipase L2 (2-acylglycerophosphoglycerol, n-C12:0), EC 3.1.1.5
   2-Acyl-sn-glycero-3-phosphoglycerol dodecanoyl + H2O <-> H+ + ddca + Glycerophosphoglycerol  (cytosol)
   Genes: WP_269435645.1

92. Lysophospholipase L1 (2-acylglycerophosphoglycerol, n-C12:0) (periplasm), EC 3.1.1.5
   1-Acyl-sn-glycero-3-phosphoglycerol dodecanoyl + H2O <-> H+ + ddca + Glycerophosphoglycerol  (cytosol)
   Genes: WP_269435645.1

93. Lysophospholipase L1 (2-acylglycerophosphoglycerol, n-C18:0) (periplasm), EC 3.1.1.5
   1-Acyl-sn-glycero-3-phosphoglycerol octadecanoyl + H2O <-> H+ + ocdca + Glycerophosphoglycerol  (cytosol)
   Genes: WP_269435645.1

94. Lysophospholipase L2 (2-acylglycerophosphoglycerol, n-C18:0), EC 3.1.1.5
   2-Acyl-sn-glycero-3-phosphoglycerol octadecanoyl + H2O <-> H+ + ocdca + Glycerophosphoglycerol  (cytosol)
   Genes: WP_269435645.1

95. Lysophospholipase L1 (2-acylglycerophosphoglycerol, n-C14:1) (periplasm), EC 3.1.1.5
   1-Acyl-sn-glycero-3-phosphoglycerol tetradec-7-enoyl + H2O <-> H+ + Glycerophosphoglycerol + tetradecenoate  (cytosol)
   Genes: WP_269435645.1

96. Lysophospholipase L2 (2-acylglycerophosphoglycerol, n-C14:0), EC 3.1.1.5
   2-Acyl-sn-glycero-3-phosphoglycerol tetradecanoyl + H2O <-> H+ + Glycerophosphoglycerol + Myristic acid  (cytosol)
   Genes: WP_269435645.1

97. Lysophospholipase L2 (2-acylglycerophosphoglycerol, n-C18:1), EC 3.1.1.5
   2-Acyl-sn-glycero-3-phosphoglycerol octadec-11-enoyl + H2O <-> H+ + Glycerophosphoglycerol + octadecenoate  (cytosol)
   Genes: WP_269435645.1

98. Lysophospholipase L1 (2-acylglycerophosphoglycerol, n-C14:0) (periplasm), EC 3.1.1.5
   1-Acyl-sn-glycero-3-phosphoglycerol tetradecanoyl + H2O <-> H+ + Glycerophosphoglycerol + Myristic acid  (cytosol)
   Genes: WP_269435645.1

99. Lysophospholipase L1 (2-acylglycerophosphoglycerol, n-C18:1) (periplasm), EC 3.1.1.5
   1-Acyl-sn-glycero-3-phosphoglycerol octadec-11-enoyl + H2O <-> H+ + Glycerophosphoglycerol + octadecenoate  (cytosol)
   Genes: WP_269435645.1

100. Lysophospholipase L2 (2-acylglycerophosphoglycerol, n-C16:1), EC 3.1.1.5
   2-Acyl-sn-glycero-3-phosphoglycerol hexadec-9-enoyl + H2O <-> H+ + Glycerophosphoglycerol + hexadecenoate  (cytosol)
   Genes: WP_269435645.1

101. fatty-acid--CoA ligase (hexadecenoate), peroxisomal
   ATP + CoA + hexadecenoate -> Hexadecenoyl-CoA + PPi + AMP  (cytosol)
   Genes: WP_157455799.1 or WP_157454492.1

102. Lysophospholipase L2 (2-acylglycerophosphoethanolamine, n-C16:1), EC 3.1.1.5
   2-Acyl-sn-glycero-3-phosphoethanolamine hexadec-9-enoyl + H2O <-> H+ + Glycerophosphoethanolamine + hexadecenoate  (cytosol)
   Genes: WP_269435645.1

103. Lysophospholipase L1 (2-acylglycerophosphoethanolamine, n-C14:1) (periplasm), EC 3.1.1.5
   1-Acyl-sn-glycero-3-phosphoethanolamine tetradec-7-enoyl + H2O <-> H+ + Glycerophosphoethanolamine + tetradecenoate  (cytosol)
   Genes: WP_269435645.1

104. fatty-acid--CoA ligase (octadecenoate)
   ATP + CoA + octadecenoate -> Octadecenoyl-CoA + PPi + AMP  (cytosol)
   Genes: WP_157455799.1 or WP_157454492.1

105. 15-methyl-trans-hexa-dec-2-enoyl-ACP:NAD+ oxidoreductase (A-specific), EC 1.3.1.0
   15-methyl-trans-hexa-dec-2-enoyl-ACP + NADH + H+ -> 15-methyl-hexa-decanoyl-ACP + NAD  (cytosol)
   Genes: fabI

106. 12-methyl-3-hydroxy-tetra-decanoyl-ACP hydro-lyase, EC 4.2.1.0
   12-methyl-3-hydroxy-tetra-decanoyl-ACP <-> 12-methyl-trans-tetra-dec-2-enoyl-ACP + H2O  (cytosol)
   Genes: fabZ

107. 12-methyl-trans-tetra-dec-2-enoyl-ACP:NAD+ oxidoreductase (A-specific), EC 1.3.1.0
   NADH + H+ + 12-methyl-trans-tetra-dec-2-enoyl-ACP -> 12-methyl-tetra-decanoyl-ACP + NAD  (cytosol)
   Genes: fabI

108. Methyltransferase, EC 2.1.1.-
   S-Adenosyl-L-methionine + Tetrahydropteroyltri-L-glutamate -> S-Adenosyl-homocysteine + 5-Methyltetrahydropteroyltri-L-glutamate + H+  (cytosol)
   Genes: WP_157455058.1

109. diacylglycerol kinase (n-C14:1), EC 2.7.1.107
   1,2-Diacyl-sn-glycerol ditetradec-7-enoyl + ATP -> 1,2-ditetradec-7-enoyl-sn-glycerol 3-phosphate + ADP  (cytosol)
   Genes: QOS94_RS07640

110. CDP-diacylglycerol synthetase (n-C14:1), EC 2.7.7.41
   CTP + 1,2-ditetradec-7-enoyl-sn-glycerol 3-phosphate -> CDP-1,2-ditetradec-7-enoylglycerol + PPi + H+  (cytosol)
   Genes: WP_157455436.1

111. anteisoheptadecanoyl-Diacylglycerol kinase, EC 2.7.1.107
   1,2-Dianteisoheptadecanoyl-sn-glycerol + ATP <-> 1,2-dianteisoheptadecanoyl-sn-glycerol 3-phosphate + ADP  (cytosol)
   Genes: QOS94_RS07640

112. anteisoheptadecanoyl-phosphatidate cytidylyltransferase, EC 2.7.7.41
   CTP + 1,2-dianteisoheptadecanoyl-sn-glycerol 3-phosphate -> CDP-1,2-dianteisoheptadecanoylglycerol + PPi + H+  (cytosol)
   Genes: WP_157455436.1

113. NADH dehydrogenase (menaquinone-8 & 0 protons), EC 1.6.5.3
   Menaquinone 8 + NADH + H+ -> Menaquinol 8 + NAD  (cytosol)
   Genes: QOS94_RS12345 or WP_157455321.1 or WP_157455615.1 or WP_157454940.1

114. 7-methyl-3-hydroxy-octanoyl-ACP hydro-lyase, EC 4.2.1.0
   7-methyl-3-hydroxy-octanoyl-ACP <-> H2O + 7-methyl-trans-oct-2-enoyl-ACP  (cytosol)
   Genes: fabZ

115. 7-methyl-trans-oct-2-enoyl-ACP:NAD+ oxidoreductase (A-specific), EC 1.3.1.0
   NADH + 7-methyl-trans-oct-2-enoyl-ACP + H+ -> NAD + 7-methyl-octanoyl-ACP  (cytosol)
   Genes: fabI

116. quinone reductase, EC 1.6.5.2, 1.6.5.3
   2-Demethylmenaquinone 8 + NADH + H+ -> NAD + 2-Demethylmenaquinol 8  (cytosol)
   Genes: QOS94_RS12345 or WP_157455321.1 or WP_157455615.1 or WP_157454940.1

117. NAD kinase (dTTP), EC 2.7.1.23
   TTP + NAD -> dTDP + NADP + H+  (cytosol)
   Genes: QOS94_RS05050

118. methionyl aminopeptidase
   gly-pro-L + H2O -> L-Proline + Glycine  (cytosol)
   Genes: WP_010054184.1 or WP_157455740.1 or WP_157454869.1

119. FACOAL150(anteiso), EC 6.2.1.3
   fa4 + ATP + CoA -> fa4coa + PPi + AMP  (cytosol)
   Genes: WP_157455799.1 or WP_157454492.1

120. lactate oxidation, EC 1.1.2.3
   L-Lactate + Ubiquinone-8 -> Pyruvate + Ubiquinol-8  (cytosol)
   Genes: QOS94_RS13020 or WP_010054784.1 or WP_157454870.1 or WP_157454651.1

121. isopentadecanoyl-Diacylglycerol kinase, EC 2.7.1.107
   1,2-Diisopentadecanoyl-sn-glycerol + ATP <-> 1,2-diisopentadecanoyl-sn-glycerol 3-phosphate + ADP  (cytosol)
   Genes: QOS94_RS07640

122. isopentadecanoyl-phosphatidate cytidylyltransferase, EC 2.7.7.41
   CTP + 1,2-diisopentadecanoyl-sn-glycerol 3-phosphate -> PPi + H+ + CDP-1,2-diisopentadecanoylglycerol  (cytosol)
   Genes: WP_157455436.1

123. 8-methyl-trans-dec-2-enoyl-ACP:NAD+ oxidoreductase (A-specific), EC 1.3.1.0
   8-methyl-trans-dec-2-enoyl-ACP + NADH + H+ -> 8-methyl-decanoyl-ACP + NAD  (cytosol)
   Genes: fabI

124. diacylglycerol kinase (n-C18:1), EC 2.7.1.107
   1,2-Diacyl-sn-glycerol dioctadec-11-enoyl + ATP <-> 1,2-dioctadec-11-enoyl-sn-glycerol 3-phosphate + ADP  (cytosol)
   Genes: QOS94_RS07640

125. CDP-diacylglycerol synthetase (n-C18:1), EC 2.7.7.41
   CTP + 1,2-dioctadec-11-enoyl-sn-glycerol 3-phosphate -> PPi + H+ + CDP-1,2-dioctadec-11-enoylglycerol  (cytosol)
   Genes: WP_157455436.1

126. diacylglycerol kinase (n-C16:0), EC 2.7.1.107
   1,2-Diacyl-sn-glycerol dihexadecanoyl + ATP -> 1,2-dihexadecanoyl-sn-glycerol 3-phosphate + ADP  (cytosol)
   Genes: QOS94_RS07640

127. CDP-diacylglycerol synthetase (n-C16:0), EC 2.7.7.41
   CTP + 1,2-dihexadecanoyl-sn-glycerol 3-phosphate -> PPi + H+ + CDP-1,2-dihexadecanoylglycerol  (cytosol)
   Genes: WP_157455436.1

128. 14-methyl-trans-pentadec-2-enoyl-ACP:NAD+ oxidoreductase (A-specific), EC 1.3.1.0
   14-methyl-trans-pentadec-2-enoyl-ACP + NADH + H+ -> 14-methyl-pentadecanoyl-ACP + NAD  (cytosol)
   Genes: fabI

129. isoheptadecanoyl-lipoteichoic acid synthesis (n=24), linked, unsubstituted, EC 2.7.8.12
   Diglucosyl-1,2 diisoheptadecanoylglycerol + 24 CDPglycerol <-> Isoheptadecanoyllipoteichoic acid (n=24), linked, unsubstituted + 24 CMP + 24 H+  (cytosol)
   Genes: WP_157454864.1

130. isoheptadecanoyl-lipoteichoic acid synthesis (n=24), unlinked, D-alanine substituted
   24 ATP + 24 D-Alanine + Isoheptadecanoyllipoteichoic acid (n=24), linked, unsubstituted -> Isoheptadecanoyllipoteichoic acid (n=24), linked, D-alanine substituted + 24 PPi + 24 AMP + 48 H+  (cytosol)
   Genes: WP_157455549.1

131. Undecaprenyl-diphospho-N-acetylmuramoyl-(N-acetylglucosamine)-, EC 6.3.1.2
   Undecaprenyl-diphospho-N-acetylmuramoyl-(N-acetylglucosamine)-L-alanyl-D-glutamyl-L-lysyl-D-alanyl-D-alanine + ATP + NH3 -> Undecaprenyl-diphospho-N-acetylmuramoyl-(N-acetylglucosamine)-L-alanyl-D-glutaminyl-L-lysyl-D-alanyl-D-alanine + ADP + Phosphate + H+  (cytosol)
   Genes: glnA

132. 10-methyl-trans-undec-2-enoyl-ACP:NAD+ oxidoreductase (A-specific), EC 1.3.1.0
   10-methyl-trans-undec-2-enoyl-ACP + NADH + H+ -> 10-methyl-undecanoyl-ACP + NAD  (cytosol)
   Genes: fabI